Nucleotide metabolism - Nanoarchaeum equitans
KEGG pathway neq01232
Organism: Nanoarchaeum equitans (Prokaryotes > Archaea > Nanobdellota > Nanoarchaeum)
Genes are placed on KEGG's reference pathway by orthology. The organism may not use every step.
Class: Pathway map

[Deoxyribonucleotide biosynthesis, ADP/GDP/CDP/UDP => dATP/dGTP/dCTP/dUTP (module M00053, partly present)]
(1) ADP => dADP. Reaction R02017. No gene is listed for this step.
(2) dADP <=> dATP. ATP + dADP <=> ADP + dATP (R01137, EC 2.7.4.6). Catalysed by nucleoside-diphosphate kinase: NEQ307.
(3) New starting compound: GDP => dGDP. Reaction R02019. No gene is listed for this step.
(4) dGDP <=> dGTP. ATP + dGDP <=> ADP + dGTP (R01857, EC 2.7.4.6). Catalysed by nucleoside-diphosphate kinase: NEQ307.
(5) New starting compound: CDP => dCDP. Reaction R02024. No gene is listed for this step.
(6) dCDP <=> dCTP. ATP + dCDP <=> ADP + dCTP (R02326, EC 2.7.4.6). Catalysed by nucleoside-diphosphate kinase: NEQ307.
(7) New starting compound: UDP <=> dUDP. Reaction R02018. No gene is listed for this step.
(8) dUDP <=> dUTP. ATP + dUDP <=> ADP + dUTP (R02331, EC 2.7.4.6). Catalysed by nucleoside-diphosphate kinase: NEQ307.

[Adenine ribonucleotide biosynthesis, IMP => ADP,ATP (module M00049, partly present)]
(1) IMP => N6-(1,2-Dicarboxyethyl)-AMP. Reaction R01135. No gene is listed for this step.
(2) N6-(1,2-Dicarboxyethyl)-AMP => AMP. Reaction R01083. No gene is listed for this step.
(3) AMP <=> ADP. ATP + AMP <=> 2 ADP (R00127, EC 2.7.4.3). Catalysed by adenylate kinase: NEQ149; adenylate kinase: NEQ117.
(4) ADP <=> ATP. ATP + NDP <=> ADP + Nucleoside triphosphate (R00331, EC 2.7.4.6). Catalysed by nucleoside-diphosphate kinase: NEQ307.

[Further reactions]
* dUMP => dTMP. 5,10-Methylenetetrahydrofolate + dUMP + NADPH + H+ <=> Tetrahydrofolate + dTMP + NADP+ (R06613, EC 2.1.1.148). Catalysed by thymidylate synthase (FAD): NEQ015.
* dTDP <=> dTTP. ATP + dTDP <=> ADP + dTTP (R02093, EC 2.7.4.6). Catalysed by nucleoside-diphosphate kinase: NEQ307.
* GDP <=> GTP. ATP + GDP <=> ADP + GTP (R00330, EC 2.7.4.6). Catalysed by nucleoside-diphosphate kinase: NEQ307.
* UDP <=> UTP. ATP + UDP <=> ADP + UTP (R00156, EC 2.7.4.6). Catalysed by nucleoside-diphosphate kinase: NEQ307.
* CTP <=> CDP. ATP + CDP <=> ADP + CTP (R00570, EC 2.7.4.6). Catalysed by nucleoside-diphosphate kinase: NEQ307.
* dCTP => dUTP. dCTP + H2O <=> dUTP + Ammonia (R02325, EC 3.5.4.13). Catalysed by dCTP deaminase: NEQ316, NEQ329.
* ATP => dATP. ATP + Formate <=> dATP + CO2 + H2O (R11634, EC 1.1.98.6). Catalysed by ribonucleoside-triphosphate reductase (formate): NEQ345.
* GTP => dGTP. GTP + Formate <=> dGTP + CO2 + H2O (R11633, EC 1.1.98.6). Catalysed by ribonucleoside-triphosphate reductase (formate): NEQ345.
* UTP => dUTP. UTP + Formate <=> dUTP + CO2 + H2O (R11635, EC 1.1.98.6). Catalysed by ribonucleoside-triphosphate reductase (formate): NEQ345.
* CTP => dCTP. CTP + Formate <=> dCTP + CO2 + H2O (R11636, EC 1.1.98.6). Catalysed by ribonucleoside-triphosphate reductase (formate): NEQ345.
* dIDP <=> dITP. ATP + dIDP <=> ADP + dITP (R03530, EC 2.7.4.6). Catalysed by nucleoside-diphosphate kinase: NEQ307.
* IDP <=> ITP. ATP + IDP <=> ADP + ITP (R00722, EC 2.7.4.6). Catalysed by nucleoside-diphosphate kinase: NEQ307.
* dAMP <=> dADP. ATP + dAMP <=> ADP + dADP (R01547, EC 2.7.4.3). Catalysed by adenylate kinase: NEQ149; adenylate kinase: NEQ117.
